Anthocyanin biosynthesis in Lactiplantibacillus plantarum
Subsystem of Lactobacillus plantarum strain Nizo2494 (Tjmoutinho/Lactobacillus), a genome-scale metabolic model of Lactiplantibacillus plantarum. It holds 6 reactions and 1 gene.
The model file names no subsystems; reactions are grouped by the subsystem or pathway that their identifiers have in BiGG, VMH, KEGG or MetaCyc, so a group may be only a fragment of its pathway.

- 4-Coumaroyl-CoA + Pelargonin ⇌ CoA + Pelargonidin 3-O-beta-D-glucoside 5-O-(6-coumaroyl-beta-D-glucoside) in the cytosol. hydroxycinnamoyl-CoA:anthocyanidin 3,5-diglucoside 5-O-glucoside-6'''-O-hydroxycinnamoyltransferase (EC 2.3.1.153), encoded by 1590_._205_._peg_._3189.
- Caffeoyl-CoA + Cyanin ⇌ CoA + Cyanidin 3-glucoside 5-caffeoylglucoside in the cytosol. hydroxycinnamoyl-CoA:anthocyanidin 3,5-diglucoside 5-O-glucoside-6'''-O-hydroxycinnamoyltransferase (EC 2.3.1.153), encoded by 1590_._205_._peg_._3189.
- Caffeoyl-CoA + Delphin ⇌ CoA + Delphinidin 3-glucoside 5-caffoyl-glucoside in the cytosol. hydroxycinnamoyl-CoA:anthocyanidin 3,5-diglucoside 5-O-glucoside-6'''-O-hydroxycinnamoyltransferase (EC 2.3.1.153), encoded by 1590_._205_._peg_._3189.
- 4-Coumaroyl-CoA + Delphin ⇌ CoA + Delphinidin 3-O-beta-D-glucoside 5-O-(6-coumaroyl-beta-D-glucoside) in the cytosol. hydroxycinnamoyl-CoA:anthocyanidin 3,5-diglucoside 5-O-glucoside-6'''-O-hydroxycinnamoyltransferase (EC 2.3.1.153), encoded by 1590_._205_._peg_._3189.
- Caffeoyl-CoA + Pelargonin ⇌ CoA + Pelargonidin 3-glucoside 5-caffeoylglucoside in the cytosol. hydroxycinnamoyl-CoA:anthocyanidin 3,5-diglucoside 5-O-glucoside-6'''-O-hydroxycinnamoyltransferase (EC 2.3.1.153), encoded by 1590_._205_._peg_._3189.
- 4-Coumaroyl-CoA + Cyanin ⇌ CoA + Cyanidin 3-O-beta-D-glucoside 5-O-(6-coumaroyl-beta-D-glucoside) in the cytosol. hydroxycinnamoyl-CoA:anthocyanidin 3,5-diglucoside 5-O-glucoside-6'''-O-hydroxycinnamoyltransferase (EC 2.3.1.153), encoded by 1590_._205_._peg_._3189.